Glycolysis / Gluconeogenesis in an organism or community that the file does not name
Subsystem of JX_bin_36_pep (JianfengLiu1/Biohydrogen_GEMs_iMeta), a genome-scale metabolic model of an organism or community that the file does not name. It holds 21 reactions and 18 genes.
The model file names no subsystems; reactions are grouped by the subsystem or pathway that their identifiers have in BiGG, VMH, KEGG or MetaCyc, so a group may be only a fragment of its pathway.

1. Enolase, EC 4.2.1.11
   D-Glycerate 2-phosphate <-> H2O + Phosphoenolpyruvate  (cytosol)
   Genes: JX_bin_36_GM000936

2. Pyruvate kinase, EC 2.7.1.40
   ADP + H+ + Phosphoenolpyruvate -> ATP + Pyruvate  (cytosol)
   Genes: JX_bin_36_GM001484

3. Pyruvate-ferredoxin oxidoreductase, EC 1.2.7.1, 1.2.7.11
   CoA + 2 Oxidized ferredoxin + Pyruvate -> Acetyl-CoA + CO2 + 2 Reduced ferredoxin + H+  (cytosol)
   Genes: JX_bin_36_GM000991

4. Glucose-1-phosphatase, EC 3.1.3.10
   D-Glucose 1-phosphate + H2O -> D-Glucose + Phosphate  (cytosol)
   Genes: JX_bin_36_GM000665

5. Aldose 1-epimerase (glucose)
   D-Glucose (glc__bD_c) <-> D-Glucose (glc__D_c)  (cytosol)
   Genes: JX_bin_36_GM001375

6. GalMr_2
   Alpha D-glucose <-> D-Glucose  (cytosol)

7. Hexokinase (D-glucose:ATP), EC 2.7.1.1, 2.7.1.2
   ATP + D-Glucose -> ADP + D-Glucose 6-phosphate + H+  (cytosol)
   Genes: JX_bin_36_GM001639

8. Glucose-6-phosphate isomerase, EC 5.3.1.9
   D-Glucose 6-phosphate <-> D-Fructose 6-phosphate  (cytosol)
   Genes: JX_bin_36_GM000697

9. Phosphofructokinase, EC 2.7.1.11
   ATP + D-Fructose 6-phosphate -> ADP + D-Fructose 1,6-bisphosphate + H+  (cytosol)
   Genes: JX_bin_36_GM001633

10. Fructose-bisphosphate aldolase, EC 4.1.2.13
   D-Fructose 1,6-bisphosphate <-> Dihydroxyacetone phosphate + Glyceraldehyde 3-phosphate  (cytosol)
   Genes: JX_bin_36_GM001716

11. Triose-phosphate isomerase, EC 5.3.1.1
   Dihydroxyacetone phosphate <-> Glyceraldehyde 3-phosphate  (cytosol)
   Genes: JX_bin_36_GM001753

12. Glyceraldehyde-3-phosphate dehydrogenase, EC 1.2.1.12, 1.2.1.59
   Glyceraldehyde 3-phosphate + NAD+ + Phosphate <-> 3-Phospho-D-glyceroyl phosphate + H+ + NADH  (cytosol)
   Genes: JX_bin_36_GM001755

13. Glyceraldehyde-3-phosphate dehydrogenase (NAD(P)+) (phosphorylating), EC 1.2.1.13, 1.2.1.59
   3-Phospho-D-glyceroyl phosphate + H+ + NADPH -> Glyceraldehyde 3-phosphate + NADP+ + Phosphate  (cytosol)
   Genes: JX_bin_36_GM001755

14. Phosphoglycerate kinase, EC 2.7.2.3
   3-Phospho-D-glycerate + ATP <-> 3-Phospho-D-glyceroyl phosphate + ADP  (cytosol)
   Genes: JX_bin_36_GM001754

15. Fructose-bisphosphatase, EC 3.1.3.11
   D-Fructose 1,6-bisphosphate + H2O -> D-Fructose 6-phosphate + Phosphate  (cytosol)
   Genes: JX_bin_36_GM000665

16. Glucose-6-phosphateisomerase,glycosome
   Alpha-D-glucose 6 phosphate <-> D-Fructose 6-phosphate  (cytosol)
   Genes: JX_bin_36_GM000697

17. Glucose-1-phosphate adenylyltransferase, EC 2.7.7.27
   ATP + D-Glucose 1-phosphate + H+ -> ADPglucose + Diphosphate  (cytosol)
   Genes: JX_bin_36_GM001165 or JX_bin_36_GM001166

18. Phosphoglucomutase, EC 5.4.2.2, 5.4.2.5
   D-Glucose 1-phosphate <-> Alpha-D-glucose 6 phosphate  (cytosol)
   Genes: JX_bin_36_GM000502

19. Phosphoglycerate mutase, EC 5.4.2.1, 5.4.2.11, 5.4.2.12
   D-Glycerate 2-phosphate <-> 3-Phospho-D-glycerate  (cytosol)
   Genes: JX_bin_36_GM000576 or JX_bin_36_GM000934

20. 1,4-alpha-glucan branching enzyme (glycogen -> bglycogen), EC 2.4.1.18
   Glycogen C6H10O5 -> Branching glycogen  (cytosol)
   Genes: JX_bin_36_GM000566

21. Glycogen debranching enzyme (bglycogen -> glycogen), EC 2.4.1.18
   Branching glycogen -> Glycogen C6H10O5  (cytosol)

Genes: JX_bin_36_GM000936, JX_bin_36_GM001716, JX_bin_36_GM000665, JX_bin_36_GM001375, JX_bin_36_GM001755, JX_bin_36_GM000566, JX_bin_36_GM001165, JX_bin_36_GM001166, JX_bin_36_GM001639, JX_bin_36_GM001633, JX_bin_36_GM000502, JX_bin_36_GM000697, JX_bin_36_GM001754, JX_bin_36_GM000576, JX_bin_36_GM000934, JX_bin_36_GM000991, JX_bin_36_GM001484, JX_bin_36_GM001753